Xylene degradation in Mycobacterium smegmatis (strain ATCC 700084 / mc(2)155)
Subsystem of Path2Models BMID000000141548, a genome-scale metabolic model of Mycobacterium smegmatis (strain ATCC 700084 / mc(2)155). It holds 13 reactions and 10 genes.
The model assigns no subsystems; reactions are grouped by the KEGG pathway of their KEGG reaction, so a group may be only a fragment of its pathway. Arrows are two-way because the pipeline did not curate directions.

reaction | equation | compartment | EC | gene rule | PMID
MNXR353_i: acetaldehyde:NAD+ oxidoreductase (CoA-acetylating) | H(+) + NADH(2-) + acetyl-CoA(4-) <-> CoA + acetaldehyde + NAD(+) | intracellular | 1.2.1.10 | MSMEG_4149 or MSMEG_5939 | -
MNXR2997_i: 4-hydroxy-2-oxopentanoate pyruvate-lyase (acetaldehyde-forming) | pyruvate + acetaldehyde <-> 4-hydroxy-2-oxopentanoate | intracellular | 4.1.3.39 | MSMEG_4150 or MSMEG_5937 | -
MNXR55868_i: R05290 | H(+) + NADH(2-) + p-toluate + dioxygen <-> cis-1,2-dihydroxy-4-methylcyclohexa-3,5-diene-1-carboxylate + NAD(+) | intracellular | 1.14.12.-, 1.14.12.10 | MSMEG_1906 or MSMEG_1907 or MSMEG_1908 | -
MNXR59820_i: R05291 | H(+) + p-toluate + dioxygen + NADPH <-> cis-1,2-dihydroxy-4-methylcyclohexa-3,5-diene-1-carboxylate + NADP(+) | intracellular | 1.14.12.- | MSMEG_1906 or MSMEG_1907 or MSMEG_1908 | -
MNXR16249_i: R05664 | H2O + m-tolualdehyde + NADP(+) <-> H(+) + H(+) + m-toluate + NADPH | intracellular | 1.2.1.28, 1.2.1.7 | MSMEG_4165 | -
MNXR31928_i: R05665 | H(+) + NADH(2-) + dioxygen + m-toluate <-> NAD(+) + 1,2-Dihydroxy-3-methylcyclohexa-3,5-dienecarboxylate | intracellular | 1.14.12.-, 1.14.12.10 | MSMEG_1906 or MSMEG_1907 or MSMEG_1908 | -
MNXR16097_i: R05428 | H(+) + NADH(2-) + dioxygen + o-toluate <-> 1,6-dihydroxy-2-methylcyclohexa-2,4-diene-1-carboxylate + NAD(+) | intracellular | 1.14.12.- | MSMEG_1906 or MSMEG_1907 or MSMEG_1908 | -
MNXR242_i: 4-Methylbenzyl alcohol:NAD+ oxidoreductase | H(+) + NADH(2-) + p-tolualdehyde <-> 4-methylbenzyl alcohol + NAD(+) | intracellular | 1.1.1.90 | MSMEG_2034 or MSMEG_4039 | -
MNXR169_i: R05347 | H(+) + NADH(2-) + m-tolualdehyde <-> 3-methylbenzyl alcohol + NAD(+) | intracellular | 1.1.1.90 | MSMEG_2034 or MSMEG_4039 | -
MNXR16033_i: R05348 | H(+) + NADH(2-) + o-tolualdehyde <-> 2-Methylbenzyl alcohol + NAD(+) | intracellular | 1.1.1.90 | MSMEG_2034 or MSMEG_4039 | -
MNXR16248_i: R05663 | H2O + NADP(+) + o-tolualdehyde <-> H(+) + H(+) + NADPH + o-toluate | intracellular | 1.2.1.28, 1.2.1.7 | MSMEG_4165 | -
MNXR16010_i: p-Methylbenzaldehyde:NADP+ oxidoreductase | H2O + p-tolualdehyde + NADP(+) <-> H(+) + H(+) + p-toluate + NADPH | intracellular | 1.2.1.28, 1.2.1.7 | MSMEG_4165 | -
MNXR2998_i: R05298 | pyruvate + propanal <-> 4-hydroxy-2-oxohexanoate | intracellular | 4.1.3.-, 4.1.3.39 | MSMEG_4150 or MSMEG_5937 | -

Genes: MSMEG_4150, MSMEG_5937, MSMEG_4149, MSMEG_5939, MSMEG_1906, MSMEG_1907, MSMEG_1908, MSMEG_4165, MSMEG_2034, MSMEG_4039